One subsystem of Coproplasma_stercoravium_corn_gapFilled_adapted (ParkinsonLab/Chicken_microbiome), a genome-scale metabolic model of an organism or community that the file does not name: 5 reactions and 3 genes.

- L-Serine -> Pyruvate + NH3 in the cytosol. L-serine ammonia-lyase (EC 4.3.1.17, 4.2.1.13), encoded by k141_846_2895_4079 or k141_1547_1_924.
- L-Serine <-> H2O + Dehydroalanine in the cytosol. L-Serine hydro-lyase (deaminating) (EC 4.3.1.17, 4.2.1.13), encoded by k141_846_2895_4079.
- H2O + Dehydroalanine -> Pyruvate + NH3 in the cytosol. 2-Aminoacrylate aminohydrolase (EC 4.3.1.17, 4.2.1.13), encoded by k141_846_2895_4079.
- H2O + Glycine + 5-10-Methylenetetrahydrofolate <-> L-Serine + Tetrahydrofolate in the cytosol. 5,10-Methylenetetrahydrofolate:glycine hydroxymethyltransferase (EC 2.1.2.1), encoded by k141_720_1143_2375.
- L-Serine + H4MPT -> H2O + Glycine + 5,10-Methylenetetrahydromethanopterin in the cytosol. 5,10-methylenetetrahydromethanopterin:glycine hydroxymethyltransferase (EC 2.1.2.1), encoded by k141_720_1143_2375. Closed in the default model.

Subsystem: glycine betaine degradation I